Glycolysis / Gluconeogenesis in Desulfosporosinus orientis (strain ATCC 19365 / DSM 765 / NCIMB 8382 / VKM B-1628)
Subsystem of Path2Models BMID000000142046, a genome-scale metabolic model of Desulfosporosinus orientis (strain ATCC 19365 / DSM 765 / NCIMB 8382 / VKM B-1628). It holds 42 reactions and 88 genes.
The model assigns no subsystems; reactions are grouped by the KEGG pathway of their KEGG reaction, so a group may be only a fragment of its pathway. Arrows are two-way because the pipeline did not curate directions.

reaction | equation | compartment | EC | gene rule | PMID
MNXR2184_i: D-fructose-1,6-bisphosphate D-glyceraldehyde-3-phosphate-lyase (glycerone-phosphate-forming) | D-fructofuranose 1,6-bisphosphate(4-) <=> D-glyceraldehyde 3-phosphate + glycerone phosphate | intracellular | 4.1.2.13 | Desor_5543 or MetaCyc_GHQZ_5533_MONOMER | -
MNXR2549_i: D-glyceraldehyde-3-phosphate:NAD+ oxidoreductase (phosphorylating) | H(+) + NADH(2-) + 3-phosphonato-D-glyceroyl phosphate(4-) <=> D-glyceraldehyde 3-phosphate + NAD(+) + phosphate | intracellular | 1.2.1.12, 1.2.1.13, 1.2.1.59 | Desor_2022 or Desor_3218 or MetaCyc_GHQZ_3213_MONOMER | -
MNXR5115_i: D-glyceraldehyde-3-phosphate aldose-ketose-isomerase | glycerone phosphate <=> D-glyceraldehyde 3-phosphate | intracellular | 5.3.1.1 | Desor_5459 or MetaCyc_GHQZ_5448_MONOMER | -
MNXR8399_i: D-glyceraldehyde-3-phosphate:ferredoxin oxidoreductase | 2 H(+) + 3-phospho-D-glycerate + 2 reduced ferredoxin <=> 2 oxidized ferredoxin + H2O + D-glyceraldehyde 3-phosphate | intracellular | 1.2.7.5, 1.2.7.6 | Desor_1169 or Desor_1285 or Desor_2516 or Desor_2521 or Desor_3072 | -
MNXR2550_i: D-glyceraldehyde-3-phosphate:NADP+ oxidoreductase (phosphorylating) | H(+) + 3-phosphonato-D-glyceroyl phosphate(4-) + NADPH <=> NADP(+) + D-glyceraldehyde 3-phosphate + phosphate | intracellular | 1.2.1.13, 1.2.1.59 | Desor_2022 or Desor_3218 | -
MNXR6972_i: D-glyceraldehyde 3-phosphate:NADP+ oxidoreductase | H2O + NADP(+) + D-glyceraldehyde 3-phosphate <=> 2 H(+) + 3-phospho-D-glycerate + NADPH | intracellular | 1.2.1.9 | Desor_1169 or Desor_1285 or Desor_2516 or Desor_2521 or Desor_3072 | -
MNXR4195_i: 2-Phospho-D-glycerate 2,3-phosphomutase | 3-phospho-D-glycerate <=> 2-phospho-D-glycerate | intracellular | 5.4.2.1, 5.4.2.4 | Desor_1282 or Desor_3349 or Desor_5458 or MetaCyc_GHQZ_5447_MONOMER | -
MNXR1898_i: 2-phospho-D-glycerate hydro-lyase (phosphoenolpyruvate-forming) | H2O + phosphoenolpyruvate <=> 2-phospho-D-glycerate | intracellular | 4.2.1.11 | Desor_5457 or MetaCyc_GHQZ_5446_MONOMER | -
MNXR4189_i: ATP:3-phospho-D-glycerate 1-phosphotransferase | 3-phosphonato-D-glyceroyl phosphate(4-) + ADP <=> 3-phospho-D-glycerate + ATP | intracellular | 2.7.2.3 | Desor_5460 or MetaCyc_GHQZ_5449_MONOMER | -
MNXR649_i: Ethanol:NADP+ oxidoreductase | H(+) + NADPH + acetaldehyde <=> ethanol + NADP(+) | intracellular | 1.1.1.1, 1.1.1.184, 1.1.1.191, 1.1.1.2, 1.1.1.21, 1.1.1.215, 1.1.1.263, 1.1.1.265, 1.1.1.283, 1.1.1.71, 1.1.1.72, 1.1.1.79, 1.1.1.91 | Desor_1168 or Desor_1291 or Desor_3665 | -
MNXR648_i: ethanol:NAD+ oxidoreductase | H(+) + NADH(2-) + acetaldehyde <=> ethanol + NAD(+) | intracellular | 1.1.1.1, 1.1.1.6, 1.1.1.71, 1.1.1.78 | Desor_1168 or Desor_1291 or Desor_3665 or MetaCyc_GHQZ_5398_MONOMER | -
MNXR59803_i: ethanol:cytochrome c oxidoreductase | 2 H(+) + 2 ferrocytochrome c + acetaldehyde <=> 2 ferricytochrome c + ethanol | intracellular | 1.1.2.8 | Desor_1168 or Desor_1291 or Desor_3665 | -
MNXR61040_i: ethanol:cytochrome c oxidoreductase | 2 H(+) + 2 a reduced cytochrome cL + acetaldehyde <=> ethanol + 2 Cytochrome cL | intracellular | 1.1.2.7 | Desor_1168 or Desor_1291 or Desor_3665 | -
MNXR60456_i: enzyme N6-(dihydrolipoyl)lysine:NAD+ oxidoreductase | H(+) + NADH(2-) + Enzyme N6-(lipoyl)lysine <=> dihydrolipoylprotein + NAD(+) | intracellular | 1.8.1.4 | Desor_1246 or Desor_4829 or Desor_1055 or Desor_1056 or Desor_1057 or Desor_1058 or Desor_1872 or Desor_4060 or Desor_4061 or Desor_4062 or Desor_4063 or Desor_4331 or Desor_4333 or Desor_4334 or Desor_4589 or Desor_4590 or Desor_4591 or Desor_4592 | -
MNXR15075_i: acetyl-CoA:enzyme N6-(dihydrolipoyl)lysine S-acetyltransferase | dihydrolipoylprotein + acetyl-CoA(4-) <=> CoA + [Dihydrolipoyllysine-residue acetyltransferase] S-acetyldihydrolipoyllysine | intracellular | 2.3.1.12 | Desor_4331 or Desor_1246 or Desor_4333 or Desor_4334 or Desor_4829 or Desor_4589 or Desor_4590 or Desor_4591 or Desor_4592 | -
MNXR59470_i: R03270 | H(+) + [Dihydrolipoyllysine-residue acetyltransferase] S-acetyldihydrolipoyllysine + Thiamine diphosphate <=> 2-Hydroxyethyl-ThPP + Enzyme N6-(lipoyl)lysine | intracellular | 1.2.4.1 | Desor_4333 or Desor_4334 or Desor_1246 or Desor_4331 or Desor_4829 or Desor_4589 or Desor_4590 or Desor_4591 or Desor_4592 | -
MNXR59103_i: pyruvate:thiamin diphosphate acetaldehydetransferase (decarboxylating) | H(+) + H(+) + pyruvate + Thiamine diphosphate <=> CO(2) + 2-Hydroxyethyl-ThPP | intracellular | 1.2.4.1, 2.2.1.6, 4.1.1.1 | Desor_4333 or Desor_4334 or Desor_3544 or Desor_3545 or Desor_4026 or Desor_4027 or Desor_1246 or Desor_4331 or Desor_4829 or Desor_4589 or Desor_4590 or Desor_4591 or Desor_4592 or MetaCyc_GHQZ_4324_MONOMER or MetaCyc_GHQZ_4325_MONOMER | -
MNXR4383_i: ATP:oxaloacetate carboxy-lyase (transphosphorylating;phosphoenolpyruvate-forming) | CO(2) + ADP + phosphoenolpyruvate <=> ATP + oxaloacetate | intracellular | 4.1.1.49 | Desor_1340 or MetaCyc_GHQZ_1336_MONOMER | -
MNXR55831_i: GTP:oxaloacetate carboxy-lyase (adding GTP;phosphoenolpyruvate-forming) | H(+) + oxaloacetate + GTP <=> CO(2) + GDP(2-) + phosphoenolpyruvate | intracellular | 4.1.1.32 | Desor_1340 | -
MNXR56605_i: pyruvate:ferredoxin 2-oxidoreductase (CoA-acetylating) | H(+) + CO(2) + reduced ferredoxin + acetyl-CoA(4-) <=> CoA + oxidized ferredoxin + pyruvate | intracellular | 1.2.7.-, 1.2.7.1 | Desor_4589 or Desor_4590 or Desor_4591 or Desor_4592 or Desor_1246 or Desor_3978 or Desor_4331 or Desor_4333 or Desor_4334 or Desor_4829 or Desor_5421 or Desor_0023 or Desor_4087 | -
MNXR4545_i: ATP:pyruvate 2-O-phosphotransferase | pyruvate + ATP <=> H(+) + ADP + phosphoenolpyruvate | intracellular | 2.7.1.40 | Desor_2023 or Desor_3217 or Desor_0077 or Desor_1583 or Desor_4268 or Desor_4320 or MetaCyc_GHQZ_2019_MONOMER or MetaCyc_GHQZ_3212_MONOMER | -
MNXR57656_i: ITP:oxaloacetate carboxy-lyase (adding ITP; phosphoenolpyruvate-forming) | H(+) + CO(2) + phosphoenolpyruvate + IDP <=> ITP(3-) + oxaloacetate | intracellular | 4.1.1.32, 4.1.1.49 | Desor_1340 | -
MNXR3215_i: (S)-Lactate:NAD+ oxidoreductase | H(+) + NADH(2-) + pyruvate <=> (S)-lactate + NAD(+) | intracellular | 1.1.1.27 | - | -
MNXR657_i: Acetaldehyde:NAD+ oxidoreductase | H2O + acetaldehyde + NAD(+) <=> 2 H(+) + NADH(2-) + acetate | intracellular | 1.17.1.4, 1.2.1.18, 1.2.1.19, 1.2.1.21, 1.2.1.22, 1.2.1.24, 1.2.1.28, 1.2.1.3, 1.2.1.31, 1.2.1.32, 1.2.1.36, 1.2.1.39, 1.2.1.41, 1.2.1.46, 1.2.1.47, 1.2.1.48, 1.2.1.5, 1.2.1.69, 1.2.1.8, 1.5.1.12 | MetaCyc_GHQZ_610_MONOMER or MetaCyc_GHQZ_1129_MONOMER or MetaCyc_GHQZ_1630_MONOMER or MetaCyc_GHQZ_1908_MONOMER or MetaCyc_GHQZ_2965_MONOMER or MetaCyc_GHQZ_4302_MONOMER or MetaCyc_GHQZ_5398_MONOMER | -
MNXR453_i: Acetate:CoA ligase (AMP-forming) | diphosphate(3-) + AMP + acetyl-CoA(4-) <=> CoA + acetate + ATP | intracellular | 6.2.1.1 | Desor_4056 or Desor_4452 or MetaCyc_GHQZ_2647_MONOMER or MetaCyc_GHQZ_3264_MONOMER or MetaCyc_GHQZ_3267_MONOMER or MetaCyc_GHQZ_3523_MONOMER or MetaCyc_GHQZ_4047_MONOMER or MetaCyc_GHQZ_4443_MONOMER | -
MNXR9724_i: Acetate:CoA ligase (ADP-forming) | CoA + acetate + ATP <=> acetyl-CoA(4-) + ADP + phosphate | intracellular | 6.2.1.13 | Desor_4056 or Desor_4452 or MetaCyc_GHQZ_2647_MONOMER or MetaCyc_GHQZ_3264_MONOMER or MetaCyc_GHQZ_3267_MONOMER or MetaCyc_GHQZ_3523_MONOMER | -
MNXR658_i: Acetaldehyde:NADP+ oxidoreductase | H2O + NADP(+) + acetaldehyde <=> 2 H(+) + acetate + NADPH | intracellular | 1.2.1.3, 1.2.1.4, 1.2.1.5 | MetaCyc_GHQZ_610_MONOMER or MetaCyc_GHQZ_1630_MONOMER or MetaCyc_GHQZ_1908_MONOMER or MetaCyc_GHQZ_5398_MONOMER | -
MNXR39694_i: ATP:D-fructose-6-phosphate 1-phosphotransferase | H(+) + D-fructofuranose 1,6-bisphosphate(4-) + ADP <=> ATP + beta-D-fructofuranose 6-phosphate(2-) | intracellular | 2.7.1.11 | Desor_0732 or Desor_3357 or Desor_5541 or MetaCyc_GHQZ_729_MONOMER or MetaCyc_GHQZ_3352_MONOMER | -
MNXR39683_i: D-Fructose-1,6-bisphosphate 1-phosphohydrolase | H2O + D-fructofuranose 1,6-bisphosphate(4-) <=> beta-D-fructofuranose 6-phosphate(2-) + phosphate | intracellular | 3.1.3.11 | Desor_5541 or Desor_0732 or Desor_3357 or MetaCyc_GHQZ_5531_MONOMER | -
MNXR35757_i: alpha-D-Glucose 6-phosphate ketol-isomerase | beta-D-fructofuranose 6-phosphate(2-) <=> alpha-D-glucose 6-phosphate(2-) | intracellular | 5.3.1.9 | Desor_3356 or MetaCyc_GHQZ_3351_MONOMER | -
MNXR34277_i: alpha-D-Glucose 1-phosphate 1,6-phosphomutase | alpha-D-glucose 6-phosphate(2-) <=> alpha-D-glucose 1-phosphate(2-) | intracellular | 5.4.2.10, 5.4.2.2, 5.4.2.5, 5.4.2.6, 5.4.2.8 | Desor_3292 or MetaCyc_GHQZ_3287_MONOMER | -
MNXR6501_i: alpha-D-Glucose 6-phosphate ketol-isomerase | alpha-D-glucose 6-phosphate(2-) <=> beta-D-glucose 6-phosphate(2-) | intracellular | 5.1.3.15, 5.3.1.9 | Desor_3356 | -
MNXR31472_i: D-glucose-6-phosphate aldose-ketose-isomerase | beta-D-fructofuranose 6-phosphate(2-) <=> beta-D-glucose 6-phosphate(2-) | intracellular | 5.3.1.9 | Desor_3356 or MetaCyc_GHQZ_3351_MONOMER | -
MNXR5673_i: ATP:beta-D-glucose 6-phosphotransferase | H(+) + beta-D-glucose 6-phosphate(2-) + ADP <=> beta-D-glucose + ATP | intracellular | 2.7.1.1, 2.7.1.2 | Desor_4530 or MetaCyc_GHQZ_4521_MONOMER | -
MNXR14975_i: Polyphosphate:D-glucose 6-phosphotransferase | beta-D-glucose + an oligophosphate <=> an oligophosphate + beta-D-glucose 6-phosphate(2-) | intracellular | 2.7.1.63 | Desor_4530 | -
MNXR14977_i: Polyphosphate:D-glucose 6-phosphotransferase | an oligophosphate + alpha-D-glucose <=> an oligophosphate + alpha-D-glucose 6-phosphate(2-) | intracellular | 2.7.1.63 | Desor_4530 | -
MNXR14890_i: ATP:alpha-D-glucose 6-phosphotransferase | H(+) + alpha-D-glucose 6-phosphate(2-) + ADP <=> ATP + alpha-D-glucose | intracellular | 2.7.1.1, 2.7.1.2 | Desor_4530 or MetaCyc_GHQZ_4521_MONOMER | -
MNXR14892_i: alpha-D-Glucose 6-phosphate phosphohydrolase | H2O + alpha-D-glucose 6-phosphate(2-) <=> phosphate + alpha-D-glucose | intracellular | 3.1.3.9 | Desor_4530 | -
MNXR18584_i: ADP:D-glucose 6-phosphotransferase | H(+) + AMP + alpha-D-glucose 6-phosphate(2-) <=> ADP + alpha-D-glucose | intracellular | 2.7.1.147 | Desor_4530 | -
MNXR6549_i: D-glucose 1-epimerase | beta-D-glucose <=> alpha-D-glucose | intracellular | 5.1.3.3 | - | -
MNXR18585_i: ADP:D-glucose 6-phosphotransferase | H(+) + AMP + beta-D-glucose 6-phosphate(2-) <=> beta-D-glucose + ADP | intracellular | 2.7.1.147 | Desor_4530 | -
MNXR39702_i: ADP:D-fructose-6-phosphate 1-phosphotransferase | H(+) + AMP + D-fructofuranose 1,6-bisphosphate(4-) <=> ADP + beta-D-fructofuranose 6-phosphate(2-) | intracellular | 2.7.1.146 | Desor_0732 or Desor_3357 or Desor_5541 | -

Genes: Desor_5543, MetaCyc_GHQZ_5533_MONOMER, Desor_1168, Desor_1291, Desor_3665, MetaCyc_GHQZ_5398_MONOMER, Desor_4333, Desor_4334, Desor_3544, Desor_3545, Desor_4026, Desor_4027, Desor_1246, Desor_4331, Desor_4829, Desor_4589, Desor_4590, Desor_4591, Desor_4592, MetaCyc_GHQZ_4324_MONOMER, MetaCyc_GHQZ_4325_MONOMER, Desor_2023, Desor_3217, Desor_0077, Desor_1583, Desor_4268, Desor_4320, MetaCyc_GHQZ_2019_MONOMER, MetaCyc_GHQZ_3212_MONOMER, Desor_5457, MetaCyc_GHQZ_5446_MONOMER, Desor_1282, Desor_3349, Desor_5458, MetaCyc_GHQZ_5447_MONOMER, Desor_2022, Desor_3218, MetaCyc_GHQZ_3213_MONOMER, Desor_5459, MetaCyc_GHQZ_5448_MONOMER, Desor_0732, Desor_3357, Desor_5541, MetaCyc_GHQZ_729_MONOMER, MetaCyc_GHQZ_3352_MONOMER, MetaCyc_GHQZ_5531_MONOMER, Desor_3356, MetaCyc_GHQZ_3351_MONOMER, Desor_3292, MetaCyc_GHQZ_3287_MONOMER, Desor_4530, MetaCyc_GHQZ_4521_MONOMER, Desor_1055, Desor_1056, Desor_1057, Desor_1058, Desor_1872, Desor_4060, Desor_4061, Desor_4062, Desor_4063, Desor_5460, MetaCyc_GHQZ_5449_MONOMER, Desor_1340, MetaCyc_GHQZ_1336_MONOMER, Desor_3978, Desor_5421, Desor_0023, Desor_4087, Desor_1169, Desor_1285, Desor_2516, Desor_2521, Desor_3072, Desor_4056, Desor_4452, MetaCyc_GHQZ_2647_MONOMER, MetaCyc_GHQZ_3264_MONOMER, MetaCyc_GHQZ_3267_MONOMER, MetaCyc_GHQZ_3523_MONOMER, MetaCyc_GHQZ_4047_MONOMER, MetaCyc_GHQZ_4443_MONOMER, MetaCyc_GHQZ_610_MONOMER, MetaCyc_GHQZ_1129_MONOMER, MetaCyc_GHQZ_1630_MONOMER, MetaCyc_GHQZ_1908_MONOMER, MetaCyc_GHQZ_2965_MONOMER, MetaCyc_GHQZ_4302_MONOMER